1262784.0 (lanl/friendlyNets): D-Glutamine and D-glutamate metabolism
Organism: Clostridium sp. CAG:245
3 reactions and 3 genes.
The model file names no subsystems; reactions are grouped by the subsystem or pathway that their identifiers have in BiGG, VMH, KEGG or MetaCyc, so a group may be only a fragment of its pathway.

reaction | equation | compartment | EC | gene rule | PMID
UDP-N-acetylmuramate:L-alanine ligase (ADP-forming) | UDP-MurNAc + ATP + L-Alanine → UDP-N-acetylmuramoyl-L-alanine + ADP + Phosphate + H+ | cytosol | 6.3.2.8 | CDA58406.1 | -
UDP-N-acetylmuramoyl-L-alanine:D-glutamate ligase(ADP-forming) | D-Glutamate + ATP + UDP-N-acetylmuramoyl-L-alanine → ADP + Phosphate + H+ + UDP-N-acetylmuramoyl-L-alanyl-D-glutamate | cytosol | 6.3.2.9 | CDA59379.1 | -
glutamate racemase | L-Glutamate ⇌ D-Glutamate | cytosol | 5.1.1.3 | CDA59652.1 | -